28445.10 (emmamglass/ProbioticsAndWomensHealth): Lipopolysaccharide biosynthesis
Organism: Mycobacterium intermedium
5 reactions and 6 genes.
The model file names no subsystems; reactions are grouped by the subsystem or pathway that their identifiers have in BiGG, VMH, KEGG or MetaCyc, so a group may be only a fragment of its pathway.
Identifiers like bacc:BRDCF_p905 are KEGG genes, often of other species, which seem to stand in for this genome's matching genes.

1. Udp-2,3-Bis(3-Hydroxytetradecanoyl)Glucosamine:2,3-Bis-(3-Hydroxytetradecanoyl)-Alpha-D-Glucosaminyl-1-Phosphate 2,3-Bis(3-Hydroxytetradecanoyl)-Glucosaminyltransferase (rxn03159_c), EC 2.4.1.182
   UDP-2,3-bis(3-hydroxytetradecanoyl)glucosamine + Lipid X <-> Lipid A disaccharide + UDP  (cytosol)
   Genes: bacc:BRDCF_p905

2. Lipid-A 4'-Kinase (rxn27286_c), EC 2.7.1.130
   Lipid A disaccharide + ATP <-> Lipid IV(A) + ADP + H+  (cytosol)
   Genes: nco:AAW31_10885

3. LAUROYLACYLTRAN-RXN (rxn20026_c), EC 2.3.1.-, 2.3.1.241
   kdo2-lipid iva + Dodecanoyl-ACP <-> Lauroyl-KDO2-lipid IV(A) + ACP  (cytosol)
   Genes: hyo:NNO_1825 or ssg:Selsp_1797

4. sedoheptulose 7-phosphate isomerase (rxn13947_c), EC 5.3.1.28
   Sedoheptulose7-phosphate <-> D-Glycero-D-manno-heptose7-phosphate  (cytosol)
   Genes: mkn:MKAN_24615 or sen:SACE_3069

5. D-glycero-alpha-D-manno-heptose 7-phosphate aldose-ketose-isomerase (rxn16611_c), EC 5.3.1.28
   Sedoheptulose7-phosphate <-> (5R)-5-[(1R)-1-hydroxy-2-(phosphonatooxy)ethyl]-alpha-D-lyxopyranose  (cytosol)
   Genes: mkn:MKAN_24615 or sen:SACE_3069